One subsystem of JX_bin_5_pep (JianfengLiu1/Biohydrogen_GEMs_iMeta), a genome-scale metabolic model of an organism or community that the file does not name: 3 reactions and 3 genes.
The model file names no subsystems; reactions are grouped by the subsystem or pathway that their identifiers have in BiGG, VMH, KEGG or MetaCyc, so a group may be only a fragment of its pathway.

reaction | equation | compartment | EC | gene rule | PMID
CT6PT | CTP + D-Tagatose 6-phosphate => CDP + H+ + D-Tagatose 1,6-biphosphate | cytosol | - | JX_bin_5_GM002016 | -
Galactose 1 phosphate uridylyltransferase | Alpha-D-Galactose 1-phosphate + H+ + UTP <=> Diphosphate + UDPgalactose | cytosol | 2.7.7.10, 2.7.7.64 | JX_bin_5_GM000216 or JX_bin_5_GM000293 | -
UT6PT | D-Tagatose 6-phosphate + UTP => H+ + D-Tagatose 1,6-biphosphate + UDP | cytosol | - | JX_bin_5_GM002016 | -

Subsystem: Galactose metabolism